One subsystem of AGORA2 Mycobacterium avium subsp avium ATCC 25291, a genome-scale metabolic model of Mycobacterium avium subsp avium ATCC 25291, version 2.01: 8 reactions and 32 genes.
Reactions are grouped by the subsystem they have in other AGORA2 strains.

1. acyl-CoA dehydrogenase (hexanoyl-CoA), EC 1.3.8.1
   H+ + trans-Hex-2-enoyl-CoA + NADH <-> Hexanoyl-CoA (n-C6:0CoA) + NAD+  (cytoplasm)
   Genes: g.2261.peg.2525 or g.2261.peg.2426 or g.2261.peg.4527 or g.2261.peg.2778 or g.2261.peg.3103

2. acetoin dehydrogenase complex, EC 2.3.1.190
   (R)-Acetoin + CoA + NAD+ <-> Acetaldehyde + Acetyl-CoA + H+ + NADH  (cytoplasm)
   Genes: unknown gene and g.2261.peg.1819 and g.2261.peg.1307 and unknown gene

3. Hydroxymethylglutaryl-CoA lyase, EC 4.1.3.4
   Hydroxymethylglutaryl-CoA -> Acetoacetate + Acetyl-CoA  (cytoplasm)
   Genes: g.2261.peg.758 or g.2261.peg.2111

4. acetoacetyl-CoA reductase reversible
   Acetoacetyl-CoA + H+ + NADPH -> (S)-3-hydroxybutanoyl-CoA(4-) + NADP+  (cytoplasm)
   Genes: g.2261.peg.3159 or g.2261.peg.3159

5. (S)-3-Hydroxybutanoyl-coa[c] 3-epimerase, EC 5.1.2.3
   (S)-3-hydroxybutanoyl-CoA(4-) <-> (R)-3-hydroxybutanoyl-CoA(4-)  (cytoplasm)
   Genes: g.2261.peg.4251 or g.2261.peg.1292 or g.2261.peg.4251 or g.2261.peg.1292

6. succinate-semialdehyde dehydrogenase (NAD), reversible, EC 1.2.1.16, 1.2.1.24
   H2O + NAD+ + Succinic semialdehyde <-> 2 H+ + NADH + Succinate  (cytoplasm)
   Genes: g.2261.peg.3258

7. acyl-CoA dehydrogenase (butanoyl-CoA), EC 1.3.8.1
   crotonoyl-CoA(4-) + H+ + NADH <-> Butanoyl-CoA + NAD+  (cytoplasm)
   Genes: g.2261.peg.2525 or g.2261.peg.4527 or g.2261.peg.2426 or g.2261.peg.3103 or g.2261.peg.2778 or g.2261.peg.728 or g.2261.peg.24 or g.2261.peg.2 or g.2261.peg.686 or g.2261.peg.866 or g.2261.peg.979 or g.2261.peg.1721 or g.2261.peg.2686 or g.2261.peg.938 or g.2261.peg.4420 or g.2261.peg.3980 or g.2261.peg.4181 or g.2261.peg.1363 or g.2261.peg.1957 or g.2261.peg.4307

8. acyl-CoA dehydrogenase (butanoyl-CoA)
   Butanoyl-CoA + FAD -> crotonoyl-CoA(4-) + FADH2  (cytoplasm)
   Genes: g.2261.peg.4576 or g.2261.peg.2426 or g.2261.peg.55 or g.2261.peg.2597 or g.2261.peg.686 or g.2261.peg.4570

Genes: g.2261.peg.4251, g.2261.peg.1292, g.2261.peg.2525, g.2261.peg.4527, g.2261.peg.2426, g.2261.peg.3103, g.2261.peg.2778, g.2261.peg.728, g.2261.peg.24, g.2261.peg.2, g.2261.peg.686, g.2261.peg.866, g.2261.peg.979, g.2261.peg.1721, g.2261.peg.2686, g.2261.peg.938, g.2261.peg.4420, g.2261.peg.3980, g.2261.peg.4181, g.2261.peg.1363, g.2261.peg.1957, g.2261.peg.4307, g.2261.peg.4576, g.2261.peg.55, g.2261.peg.2597, g.2261.peg.4570, g.2261.peg.1819, g.2261.peg.1307, g.2261.peg.758, g.2261.peg.2111, g.2261.peg.3159, g.2261.peg.3258

Subsystem: Butanoate metabolism